beta-Alanine metabolism in Frankia sp. (strain EuI1c)
Subsystem of Path2Models BMID000000140209, a genome-scale metabolic model of Frankia sp. (strain EuI1c). It holds 14 reactions and 43 genes.
The model assigns no subsystems; reactions are grouped by the KEGG pathway of their KEGG reaction, so a group may be only a fragment of its pathway. Arrows are two-way because the pipeline did not curate directions.

1. 4-aminobutanal:NAD+ 1-oxidoreductase (MNXR337_i), EC 1.2.1.-, 1.2.1.19, 1.2.1.3
   H2O + 4-ammoniobutanal + NAD(+) <=> 2 H(+) + NADH(2-) + 4-aminobutanoate  (intracellular)
   Genes: FraEuI1c_1410 or FraEuI1c_2436 or FraEuI1c_4431 or FraEuI1c_4957 or FraEuI1c_5500 or FraEuI1c_5996
   KEGG R02549

2. 3-Oxopropanoate:NAD+ oxidoreductase (decarboxylating, CoA-acetylating) (MNXR3607_i), EC 1.2.1.-, 1.2.1.18, 1.2.1.27
   CoA + 3-oxopropanoate + NAD(+) <=> NADH(2-) + CO(2) + acetyl-CoA(4-)  (intracellular)
   Genes: FraEuI1c_5929 or MetaCyc_GHN6_5970_MONOMER
   KEGG R00705

3. 3-Oxopropanoate:NADP+ oxidoreductase (decarboxylating, CoA-acetylating) (MNXR5704_i), EC 1.2.1.-, 1.2.1.18
   CO(2) + acetyl-CoA(4-) + NADPH <=> CoA + 3-oxopropanoate + NADP(+)  (intracellular)
   Genes: FraEuI1c_5929
   KEGG R00706

4. beta-alanine:2-oxoglutarate aminotransferase (MNXR32735_i), EC 2.6.1.19, 2.6.1.55
   3-oxopropanoate + L-glutamate <=> beta-alanine zwitterion + 2-oxoglutarate  (intracellular)
   Genes: FraEuI1c_5923 or FraEuI1c_4641 or MetaCyc_GHN6_4674_MONOMER
   KEGG R00908

5. (R)-Pantoate:beta-alanine ligase (AMP-forming) (MNXR4088_i), EC 6.3.2.1
   H(+) + diphosphate(3-) + AMP + (R)-pantothenate <=> beta-alanine zwitterion + ATP + (R)-pantoate  (intracellular)
   Genes: FraEuI1c_0172 or FraEuI1c_4367 or MetaCyc_GHN6_175_MONOMER or MetaCyc_GHN6_4400_MONOMER
   KEGG R02473

6. L-aspartate 1-carboxy-lyase (beta-alanine-forming) (MNXR855_i), EC 4.1.1.11, 4.1.1.15
   H(+) + L-aspartate(1-) <=> CO(2) + beta-alanine zwitterion  (intracellular)
   Genes: FraEuI1c_5076 or FraEuI1c_3286 or MetaCyc_GHN6_3319_MONOMER
   KEGG R00489

7. 3-aminopropanal:NAD+ oxidoreductase (MNXR938_i), EC 1.2.1.-, 1.2.1.19, 1.2.1.3, 1.2.1.5, 1.2.1.8
   H2O + 3-ammoniopropanal + NAD(+) <=> 2 H(+) + NADH(2-) + beta-alanine zwitterion  (intracellular)
   Genes: FraEuI1c_1410 or FraEuI1c_2436 or FraEuI1c_4431 or FraEuI1c_4957 or FraEuI1c_5500 or FraEuI1c_5996
   KEGG R00904

8. L-Alanine:3-oxopropanoate aminotransferase (MNXR738_i), EC 2.6.1.18
   3-oxopropanoate + L-alanine zwitterion <=> beta-alanine zwitterion + pyruvate  (intracellular)
   Genes: FraEuI1c_4641 or FraEuI1c_5923
   KEGG R00907

9. N-Carbamoyl-beta-alanine amidohydrolase (MNXR5290_i), EC 3.5.1.6
   2 H(+) + H2O + N-carbamoyl-beta-alaninate <=> CO(2) + beta-alanine zwitterion + NH4(+)  (intracellular)
   Genes: MetaCyc_GHN6_5972_MONOMER
   KEGG R00905

10. primary-amine oxidase (MNXR17_i), EC 1.4.3.21, 1.4.3.22, 1.4.3.6
   H2O + propane-1,3-diamine + dioxygen <=> NH4(+) + hydrogen peroxide + 3-ammoniopropanal  (intracellular)
   Genes: FraEuI1c_0778
   KEGG R03139

11. 5,6-Dihydrouracil:NADP+ oxidoreductase (MNXR1810_i), EC 1.3.1.1, 1.3.1.2
   H(+) + uracil + NADPH <=> NADP(+) + 5,6-dihydrouracil  (intracellular)
   KEGG R00978

12. 5,6-Dihydrouracil amidohydrolase (MNXR1580_i), EC 3.5.2.2
   H2O + 5,6-dihydrouracil <=> H(+) + N-carbamoyl-beta-alaninate  (intracellular)
   Genes: FraEuI1c_3150 or FraEuI1c_5930 or MetaCyc_GHN6_3182_MONOMER or MetaCyc_GHN6_5971_MONOMER
   KEGG R02269

13. Propanoyl-CoA:(acceptor) 2,3-oxidoreductase (MNXR55842_i), EC 1.3.8.7, 1.3.99.3
   H(+) + propionyl-CoA(4-) + FAD <=> H(+) + FADH2 + acryloyl-CoA(4-)  (intracellular)
   Genes: FraEuI1c_2789 or FraEuI1c_4069 or FraEuI1c_4188 or FraEuI1c_4193 or FraEuI1c_5385 or FraEuI1c_5642 or FraEuI1c_6672
   KEGG R00924

14. 3-Hydroxypropionyl-CoA hydro-lyase (MNXR4458_i), EC 4.2.1.116, 4.2.1.17
   H2O + acryloyl-CoA(4-) <=> 3-hydroxypropanoyl-CoA(4-)  (intracellular)
   Genes: FraEuI1c_1264 or FraEuI1c_1368 or FraEuI1c_2493 or FraEuI1c_2531 or FraEuI1c_2791 or FraEuI1c_2848 or FraEuI1c_3392 or FraEuI1c_3494 or FraEuI1c_5111 or FraEuI1c_5229 or FraEuI1c_5305 or FraEuI1c_5724
   KEGG R03045